One subsystem of SRR9220185.asm1 (Gibbons-Lab/2021_microbiome_course_data), a genome-scale metabolic model of an organism or community that the file does not name: 3 reactions and 2 genes.
The model file names no subsystems; reactions are grouped by the subsystem or pathway that their identifiers have in BiGG, VMH, KEGG or MetaCyc, so a group may be only a fragment of its pathway.

1. Myo Inositol 1 phosphate synthase, EC 5.5.1.4
   D-Glucose 6-phosphate → 1D-myo-Inositol 1-phosphate  (cytosol)
   Genes: k141_3_9
   MetaNetX MNXR101571

2. 1D-myo-inositol-3-phosphate lyase (isomerizing), EC 5.5.1.4
   D-Glucose 6-phosphate ⇌ 1D-myo-Inositol 3-phosphate  (cytosol)
   Rhea 10716, 10717; KEGG R07324; MetaNetX MNXR101575

3. 1D-myo-Inositol 3-phosphate phosphohydrolase, EC 3.1.3.25
   H2O + 1D-myo-Inositol 3-phosphate → Myo-Inositol + Phosphate  (cytosol)
   Genes: k141_25_50
   Rhea 30739, 30740; KEGG R01187; MetaNetX MNXR101574

Subsystem: Inositol phosphate metabolism